Organism: Mus musculus
Category: Metabolic
Propagated by homology from PW040181

## Description
A triglyceride (TG, triacylglycerol, TAG, or triacylglyceride) is an ester derived from glycerol and three fatty acids. Triglycerides are the main constituents of body fat in humans and other animals, as well as vegetable fat. They are also present in the blood to enable the bidirectional transference of adipose fat and blood glucose from the liver, and are a major component of human skin oils (Wikipedia). De novo biosynthesis of triglycerides is also known as the phosphatidic acid pathway, and it is mainly associated with the liver and adipose tissue. All membrane-localized enzymes are coloured dark green in the image. First, dihydroxyacetone phosphate (or glycerone phosphate) from glycolysis is used by the cytosolic enzyme glycerol-3-phosphate dehydrogenase [NAD(+)] to synthesize sn-glycerol 3-phosphate. Second, the mitochondrial outer membrane enzyme glycerol-3-phosphate acyltransferase esterifies an acyl-group to the sn-1 position of sn-glycerol 3-phosphate to form 1-acyl-sn-glycerol 3-phosphate (lysophosphatidic acid or LPA). The next three steps are localized to the endoplasmic reticulum membrane. The enzyme 1-acyl-sn-glycerol-3-phosphate acyltransferase converts LPA into phosphatidic acid (1,2-diacyl-sn-glycerol 3-phosphate) by esterifying an acyl-group to the sn-2 position of the glycerol backbone. Next, magnesium-dependent phosphatidate phosphatase catalyzes the conversion of phosphatidic acid into diacylglycerol. Last, the enzyme diacylglycerol O-acyltransferase synthesizes triacylglycerol from diacylglycerol and a fatty acyl-CoA.

## Reactions
1. NADH + Dihydroxyacetone phosphate + Hydrogen Ion => NAD + Glycerol 3-phosphate; catalysed by Glycerol-3-phosphate dehydrogenase [NAD(+)], cytoplasmic (Gpd1)
2. Anteisopentacosanoyl-CoA + Glycerol 3-phosphate => Coenzyme A + LPA(a-25:0/0:0); catalysed by Glycerol-3-phosphate acyltransferase 1, mitochondrial (Gpam)
3. Transport: LPA(a-25:0/0:0) [Mitochondrial Outer Membrane] => LPA(a-25:0/0:0) [Endoplasmic Reticulum Membrane]
4. LPA(a-25:0/0:0) + Isododecanoyl-CoA => Coenzyme A + PA(a-25:0/i-12:0); catalysed by 1-acyl-sn-glycerol-3-phosphate acyltransferase beta (Agpat2)
5. Water + PA(a-25:0/i-12:0) => DG(a-25:0/i-12:0/0:0) + Phosphate; catalysed by Phosphatidate phosphatase LPIN1 (Lpin1)
6. DG(a-25:0/i-12:0/0:0) + Isotetradecanoyl-CoA => Coenzyme A + TG(a-25:0/i-12:0/i-14:0); catalysed by Diacylglycerol O-acyltransferase 1 (Dgat1)

## Linked pathways
Glycolysis via Dihydroxyacetone phosphate

## Proteins
Diacylglycerol O-acyltransferase 1 (Dgat1, Q9Z2A7); Glycerol-3-phosphate acyltransferase 1, mitochondrial (Gpam, Q61586); Phosphatidate phosphatase LPIN1 (Lpin1, Q91ZP3); 1-acyl-sn-glycerol-3-phosphate acyltransferase beta (Agpat2, Q8K3K7); Glycerol-3-phosphate dehydrogenase [NAD(+)], cytoplasmic (Gpd1, P13707)

## Metabolites
Anteisopentacosanoyl-CoA; Coenzyme A; DG(a-25:0/i-12:0/0:0); Dihydroxyacetone phosphate; Glycerol 3-phosphate; Hydrogen Ion; Isododecanoyl-CoA; Isotetradecanoyl-CoA; LPA(a-25:0/0:0); NAD; NADH; PA(a-25:0/i-12:0); Phosphate; TG(a-25:0/i-12:0/i-14:0); Water

## References
PMID 8944226

Pathway: De Novo Triacylglycerol Biosynthesis TG(a-25:0/i-12:0/i-14:0) (SMP0103556, PW104596)